Heme synthesis in Bifidobacterium breve MCC 1454
Subsystem of AGORA2 Bifidobacterium breve MCC 1454, a genome-scale metabolic model of Bifidobacterium breve MCC 1454, version 2.01. It holds 7 reactions and 1 gene.

reaction | equation | compartment | EC | gene rule | PMID
Ferrochelatase, Cytosol | Fe2+ + Protoporphyrin => 2 H+ + Protoheme | cytosol | - | - | -
glutamate-1-semialdehyde aminotransferase | L-Glutamate 1-semialdehyde <=> 5-Amino-4-oxopentanoate | cytosol | 5.4.3.8 | - | -
Porphobilinogen Synthase | 2 5-Amino-4-oxopentanoate => 2 H2O + H+ + Porphobilinogen | cytosol | 4.2.1.24 | - | -
Hydroxymethylbilane Synthase | H2O + 4 Porphobilinogen => Hydroxymethylbilane + 4 Ammonium | cytosol | 2.5.1.61, 4.3.1.8 | - | -
Uroporphyrinogen-Iii Synthase | Hydroxymethylbilane => H2O + Uroporphyrinogen III | cytosol | 4.2.1.75 | - | -
Uroporphyrinogen Decarboxylase (Uroporphyrinogen Iii) | 4 H+ + Uroporphyrinogen III => 4 CO2 + Coproporphyrinogen III | cytosol | 4.1.1.37 | - | -
Coproporphyrinogen Oxidase (O2 Required) | Coproporphyrinogen III + 2 H+ + O2 => 2 CO2 + 2 H2O + Protoporphyrinogen IX | cytosol | 1.3.3.3 | BBM1454_RS06345 | -